oleate biosynthesis IV (anaerobic) in an organism or community that the file does not name
Subsystem of B_fragilis_NCTC9343 (cumbof/muODE), a genome-scale metabolic model of an organism or community that the file does not name. It holds 75 reactions and 8 genes.

- H+ + NADH + (2E)-Dodecenoyl-[acp] -> NAD + Dodecanoyl-ACP in the cytosol. Dodecanoyl-[acyl-carrier protein]:malonyl-CoA C-acyltransferase(decarboxylating, oxoacyl- and enoyl-reducing) (EC 2.3.1.85, 2.3.1.86), encoded by NC_003228_3_1323 or NC_003228_3_305 or NC_003228_3_4193 or NC_003228_3_453.
- H+ + Dodecanoyl-ACP + Malonyl-acyl-carrierprotein- -> CO2 + 3-oxotetradecanoyl-acp + ACP in the cytosol. dodecanoyl-[acyl-carrier-protein]:malonyl-[acyl-carrier-protein] C-acyltransferase (decarboxylating) (EC 2.3.1.85, 2.3.1.86), encoded by NC_003228_3_167 or NC_003228_3_2978 or NC_003228_3_305 or NC_003228_3_3833 or NC_003228_3_4193 or NC_003228_3_453.
- NADP + HMA <-> H+ + NADPH + 3-oxotetradecanoyl-acp in the cytosol. (3R)-3-Hydroxytetradecanoyl-[acyl-carrier-protein]:NADP+ oxidoreductase (EC 2.3.1.85, 2.3.1.86), encoded by NC_003228_3_305 or NC_003228_3_4193 or NC_003228_3_453.
- (R)-3-Hydroxybutanoyl-[acyl-carrier protein] -> H2O + But-2-enoyl-[acyl-carrier protein] in the cytosol. (3R)-3-Hydroxybutanoyl-[acyl-carrier-protein] hydro-lyase (EC 4.2.1.59), encoded by NC_003228_3_789.
- H+ + NADH + But-2-enoyl-[acyl-carrier protein] -> NAD + Butyryl-ACP in the cytosol. Butyryl-[acyl-carrier protein]:malonyl-CoA C-acyltransferase(decarboxylating, oxoacyl- and enoyl-reducing) (EC 2.3.1.85, 2.3.1.86), encoded by NC_003228_3_1323 or NC_003228_3_305 or NC_003228_3_4193 or NC_003228_3_453.
- H+ + Butyryl-ACP + Malonyl-acyl-carrierprotein- -> CO2 + 3-Oxohexanoyl-[acp] + ACP in the cytosol. butyryl-[acyl-carrier protein]:malonyl-[acyl-carrier-protein] C-acyltransferase (decarboxylating) (EC 2.3.1.85, 2.3.1.86), encoded by NC_003228_3_167 or NC_003228_3_2978 or NC_003228_3_305 or NC_003228_3_3833 or NC_003228_3_4193 or NC_003228_3_453.
- NADP + D-3-Hydroxyhexanoyl-[acp] <-> H+ + NADPH + 3-Oxohexanoyl-[acp] in the cytosol. (3R)-3-Hydroxyhexanoyl-[acyl-carrier-protein]:NADP+ oxidoreductase (EC 2.3.1.85, 2.3.1.86), encoded by NC_003228_3_305 or NC_003228_3_4193 or NC_003228_3_453.
- (R)-3-Hydroxyacyl-[acyl-carrier protein] <-> H2O + But-2-enoyl-[acyl-carrier protein] in the cytosol. 3-hydroxyacyl-[acyl-carrier-protein] dehydratase (n-C4:0) (EC 4.2.1.59), encoded by NC_003228_3_789.
- D-3-Hydroxyhexanoyl-[acp] <-> H2O + (2E)-Hexenoyl-[acp] in the cytosol. (3R)-3-Hydroxybutanoyl-[acyl-carrier-protein] hydro-lyase (EC 2.3.1.85, 2.3.1.86), encoded by NC_003228_3_305 or NC_003228_3_4193 or NC_003228_3_453 or NC_003228_3_789.
- H+ + NADH + (2E)-Hexenoyl-[acp] -> NAD + Hexanoyl-ACP in the cytosol. Hexanoyl-[acyl-carrier protein]:malonyl-CoA C-acyltransferase(decarboxylating, oxoacyl- and enoyl-reducing) (EC 2.3.1.85, 2.3.1.86), encoded by NC_003228_3_1323 or NC_003228_3_305 or NC_003228_3_4193 or NC_003228_3_453.
- H+ + Hexanoyl-ACP + Malonyl-acyl-carrierprotein- -> CO2 + 3-oxooctanoyl-acp + ACP in the cytosol. hexanoyl-[acyl-carrier protein]:malonyl-[acyl-carrier-protein] C-acyltransferase (decarboxylating) (EC 2.3.1.85, 2.3.1.86), encoded by NC_003228_3_167 or NC_003228_3_2978 or NC_003228_3_305 or NC_003228_3_3833 or NC_003228_3_4193 or NC_003228_3_453.
- NADP + (R)-3-Hydroxyoctanoyl-[acyl-carrier protein] <-> H+ + NADPH + 3-oxooctanoyl-acp in the cytosol. (3R)-3-Hydroxyoctanoyl-[acyl-carrier-protein]:NADP+ oxidoreductase (EC 2.3.1.85, 2.3.1.86), encoded by NC_003228_3_305 or NC_003228_3_4193 or NC_003228_3_453.
- R-3-hydroxypalmitoyl-acyl-carrierprotein- <-> H2O + (2E)-Hexadecenoyl-[acp] in the cytosol. (3R)-3-Hydroxypalmitoyl-[acyl-carrier-protein] hydro-lyase (EC 2.3.1.85, 2.3.1.86), encoded by NC_003228_3_305 or NC_003228_3_4193 or NC_003228_3_453 or NC_003228_3_789.
- H+ + NADH + (2E)-Hexadecenoyl-[acp] -> NAD + hexadecanoyl-acp in the cytosol. Hexadecanoyl-[acyl-carrier protein]:malonyl-CoA C-acyltransferase(decarboxylating, oxoacyl- and enoyl-reducing) (EC 2.3.1.85, 2.3.1.86), encoded by NC_003228_3_1323 or NC_003228_3_305 or NC_003228_3_4193 or NC_003228_3_453.
- H+ + NADH + (2E)-Hexadecenoyl-[acp] -> NAD + Palmitoyl-ACP in the cytosol. trans hexadecenoyl-[acp] reductase (EC 1.3.1.9), encoded by NC_003228_3_1323.
- H+ + Malonyl-acyl-carrierprotein- + Palmitoyl-ACP -> CO2 + ACP + 3-Oxooctadecanoyl-[acyl-carrier protein] in the cytosol. 3-oxoacyl-[acyl-carrier-protein] synthase (n-C18:0) (EC 2.3.1.179, 2.3.1.41), encoded by NC_003228_3_167.
- H+ + NADPH + 3-Oxooctadecanoyl-[acyl-carrier protein] <-> NADP + R-3-Hydroxyoctadecanoyl-acyl-carrierprotein- in the cytosol. 3-oxoacyl-[acyl-carrier-protein] reductase (n-C18:0) (EC 1.1.1.100), no gene assigned.
- R-3-Hydroxyoctadecanoyl-acyl-carrierprotein- -> H2O + trans-octadec-2-enoyl-[acyl-carrier protein] in the cytosol. 3-hydroxyacyl-[acyl-carrier-protein] dehydratase (n-C18:0) (EC 4.2.1.59), encoded by NC_003228_3_789.
- (R)-3-Hydroxyoctanoyl-[acyl-carrier protein] -> H2O + (2E)-Octenoyl-[acp] in the cytosol. (3R)-3-Hydroxybutanoyl-[acyl-carrier-protein] hydro-lyase (EC 2.3.1.85, 2.3.1.86), encoded by NC_003228_3_305 or NC_003228_3_4193 or NC_003228_3_453 or NC_003228_3_789.
- H+ + NADH + (2E)-Octenoyl-[acp] -> NAD + Octanoyl-ACP in the cytosol. Octanoyl-[acyl-carrier protein]:malonyl-CoA C-acyltransferase(decarboxylating, oxoacyl- and enoyl-reducing) (EC 2.3.1.85, 2.3.1.86), encoded by NC_003228_3_1323 or NC_003228_3_305 or NC_003228_3_4193 or NC_003228_3_453.
- H+ + Octanoyl-ACP + Malonyl-acyl-carrierprotein- -> CO2 + 3-oxodecanoyl-acp + ACP in the cytosol. Octanoyl-[acyl-carrier protein]:malonyl-[acyl-carrier-protein] C-acyltransferase (decarboxylating) (EC 2.3.1.85, 2.3.1.86), encoded by NC_003228_3_167 or NC_003228_3_2978 or NC_003228_3_305 or NC_003228_3_3833 or NC_003228_3_4193 or NC_003228_3_453.
- H+ + NADPH + 3-oxodecanoyl-acp -> NADP + (R)-3-Hydroxydecanoyl-[acyl-carrier protein] in the cytosol. (3R)-3-Hydroxydecanoyl-[acyl-carrier-protein]:NADP+ oxidoreductase (EC 2.3.1.85, 2.3.1.86), encoded by NC_003228_3_305 or NC_003228_3_4193 or NC_003228_3_453.
- (R)-3-Hydroxydecanoyl-[acyl-carrier protein] <-> H2O + (2E)-Decenoyl-[acp] in the cytosol. (3R)-3-Hydroxybutanoyl-[acyl-carrier-protein] hydro-lyase (EC 2.3.1.85, 2.3.1.86), encoded by NC_003228_3_305 or NC_003228_3_4193 or NC_003228_3_453 or NC_003228_3_789.
- H+ + NADH + (2E)-Decenoyl-[acp] -> NAD + Decanoyl-ACP in the cytosol. Decanoyl-[acyl-carrier protein]:malonyl-CoA C-acyltransferase(decarboxylating, oxoacyl- and enoyl-reducing) (EC 2.3.1.85, 2.3.1.86), encoded by NC_003228_3_1323 or NC_003228_3_305 or NC_003228_3_4193 or NC_003228_3_453.
- H+ + Decanoyl-ACP + Malonyl-acyl-carrierprotein- -> CO2 + 3-oxododecanoyl-acp + ACP in the cytosol. Decanoyl-[acyl-carrier protein]:malonyl-[acyl-carrier-protein] C-acyltransferase (decarboxylating) (EC 2.3.1.85, 2.3.1.86), encoded by NC_003228_3_167 or NC_003228_3_2978 or NC_003228_3_305 or NC_003228_3_3833 or NC_003228_3_4193 or NC_003228_3_453.
- NADP + D-3-Hydroxydodecanoyl-[acp] <-> H+ + NADPH + 3-oxododecanoyl-acp in the cytosol. (3R)-3-Hydroxydodecanoyl-[acyl-carrier-protein]:NADP+ oxidoreductase (EC 2.3.1.85, 2.3.1.86), encoded by NC_003228_3_305 or NC_003228_3_4193 or NC_003228_3_453.
- HMA <-> H2O + (2E)-Tetradecenoyl-[acp] in the cytosol. (3R)-3-Hydroxypalmitoyl-[acyl-carrier-protein] hydro-lyase (EC 2.3.1.85, 2.3.1.86), encoded by NC_003228_3_305 or NC_003228_3_4193 or NC_003228_3_453 or NC_003228_3_789.
- H+ + NADH + (2E)-Tetradecenoyl-[acp] -> NAD + Myristoyl-ACP in the cytosol. Tetradecanoyl-[acyl-carrier protein]:malonyl-CoA C-acyltransferase(decarboxylating, oxoacyl- and enoyl-reducing) (EC 2.3.1.85, 2.3.1.86), encoded by NC_003228_3_1323 or NC_003228_3_305 or NC_003228_3_4193 or NC_003228_3_453.
- H+ + Myristoyl-ACP + Malonyl-acyl-carrierprotein- -> CO2 + 3-oxohexadecanoyl-acp + ACP in the cytosol. Tetradecanoyl-[acyl-carrier protein]:malonyl-[acyl-carrier-protein] C-acyltransferase (decarboxylating) (EC 2.3.1.85, 2.3.1.86), encoded by NC_003228_3_167 or NC_003228_3_2978 or NC_003228_3_305 or NC_003228_3_3833 or NC_003228_3_4193 or NC_003228_3_453.
- NADP + R-3-hydroxypalmitoyl-acyl-carrierprotein- <-> H+ + NADPH + 3-oxohexadecanoyl-acp in the cytosol. (3R)-3-Hydroxypalmitoyl-[acyl-carrier-protein]:NADP+ oxidoreductase (EC 2.3.1.85, 2.3.1.86), encoded by NC_003228_3_305 or NC_003228_3_4193 or NC_003228_3_453.
- NADP + (R)-3-Hydroxybutanoyl-[acyl-carrier protein] <-> H+ + NADPH + Acetoacetyl-ACP in the cytosol. (3R)-3-Hydroxybutanoyl-[acyl-carrier protein]:NADP+ oxidoreductase (EC 2.3.1.85, 2.3.1.86), encoded by NC_003228_3_305 or NC_003228_3_4193 or NC_003228_3_453.
- H+ + Malonyl-acyl-carrierprotein- + Acetyl-ACP -> CO2 + Acetoacetyl-ACP + ACP in the cytosol. Acyl-[acyl-carrier-protein]:malonyl-[acyl-carrier-protein] C-acyltransferase (decarboxylating) (EC 2.3.1.85, 2.3.1.86), encoded by NC_003228_3_167 or NC_003228_3_2978 or NC_003228_3_305 or NC_003228_3_3833 or NC_003228_3_4193 or NC_003228_3_453.
- H+ + NADPH + 4-methyl-3-oxo-hexanoyl-ACP <-> NADP + 4-methyl-3-hydroxy-hexanoyl-ACP in the cytosol. 4-methyl-3-oxo-hexanoyl-ACP:NADP+ oxidoreductase (EC 1.1.1.100), no gene assigned.
- H+ + NADPH + 6-methyl-3-oxo-octanoyl-ACP <-> NADP + 6-methyl-3-hydroxy-octanoyl-ACP in the cytosol. 6-methyl-3-oxo-octanoyl-ACP:NADP+ oxidoreductase (EC 1.1.1.100), no gene assigned.
- H+ + NADPH + 8-methyl-3-oxo-decanoyl-ACP <-> NADP + 8-methyl-3-hydroxy-decanoyl-ACP in the cytosol. 8-methyl-3-oxo-decanoyl-ACP:NADP+ oxidoreductase (EC 1.1.1.100), no gene assigned.
- H+ + NADPH + 10-methyl-3-oxo-dodecanoyl-ACP <-> NADP + 10-methyl-3-hydroxy-dodecanoyl-ACP in the cytosol. 10-methyl-3-oxo-dodecanoyl-ACP:NADP+ oxidoreductase (EC 1.1.1.100), no gene assigned.
- H+ + NADPH + 12-methyl-3-oxo-tetra-decanoyl-ACP <-> NADP + 12-methyl-3-hydroxy-tetra-decanoyl-ACP in the cytosol. 12-methyl-3-oxo-tetra-decanoyl-ACP:NADP+ oxidoreductase (EC 1.1.1.100), no gene assigned.
- H+ + NADPH + 14-methyl-3-oxo-hexa-decanoyl-ACP <-> NADP + 14-methyl-3-hydroxy-hexa-decanoyl-ACP in the cytosol. 14-methyl-3-oxo-hexa-decanoyl-ACP:NADP+ oxidoreductase (EC 1.1.1.100), no gene assigned.
- H+ + NADPH + 5-methyl-3-oxo-hexanoyl-ACP <-> NADP + 5-methyl-3-hydroxy-hexanoyl-ACP in the cytosol. 5-methyl-3-oxo-hexanoyl-ACP:NADP+ oxidoreductase (EC 1.1.1.100), no gene assigned.
- H+ + NADPH + 7-methyl-3-oxo-octanoyl-ACP <-> NADP + 7-methyl-3-hydroxy-octanoyl-ACP in the cytosol. 7-methyl-3-oxo-octanoyl-ACP:NADP+ oxidoreductase (EC 1.1.1.100), no gene assigned.
- H+ + NADPH + 9-methyl-3-oxo-decanoyl-ACP <-> NADP + 9-methyl-3-hydroxy-decanoyl-ACP in the cytosol. 9-methyl-3-oxo-decanoyl-ACP:NADP+ oxidoreductase (EC 1.1.1.100), no gene assigned.
- H+ + NADPH + 11-methyl-3-oxo-dodecanoyl-ACP <-> NADP + 11-methyl-3-hydroxy-dodecanoyl-ACP in the cytosol. 11-methyl-3-oxo-dodecanoyl-ACP:NADP+ oxidoreductase (EC 1.1.1.100), no gene assigned.
- H+ + NADPH + 13-methyl-3-oxo-tetra-decanoyl-ACP <-> NADP + 13-methyl-3-hydroxy-tetra-decanoyl-ACP in the cytosol. 13-methyl-3-oxo-tetra-decanoyl-ACP:NADP+ oxidoreductase (EC 1.1.1.100), no gene assigned.
- H+ + NADPH + 15-methyl-3-oxo-hexa-decanoyl-ACP <-> NADP + 15-methyl-3-hydroxy-hexa-decanoyl-ACP in the cytosol. 15-methyl-3-oxo-hexa-decanoyl-ACP:NADP+ oxidoreductase (EC 1.1.1.100), no gene assigned.
- H+ + NADPH + 4-methyl-3-oxo-pentanoyl-ACP <-> NADP + 4-methyl-3-hydroxy-pentanoyl-ACP in the cytosol. 4-methyl-3-oxo-pentanoyl-ACP:NADP+ oxidoreductase (EC 1.1.1.100), no gene assigned.
- H+ + NADPH + 6-methyl-3-oxo-heptanoyl-ACP <-> NADP + 6-methyl-3-hydroxy-heptanoyl-ACP in the cytosol. 6-methyl-3-oxo-heptanoyl-ACP:NADP+ oxidoreductase (EC 1.1.1.100), no gene assigned.
- H+ + NADPH + 8-methyl-3-oxo-nonanoyl-ACP <-> NADP + 8-methyl-3-hydroxy-nonanoyl-ACP in the cytosol. 8-methyl-3-oxo-nonanoyl-ACP:NADP+ oxidoreductase (EC 1.1.1.100), no gene assigned.
- H+ + NADPH + 10-methyl-3-oxo-undecanoyl-ACP <-> NADP + 10-methyl-3-hydroxy-undecanoyl-ACP in the cytosol. 10-methyl-3-oxo-undecanoyl-ACP:NADP+ oxidoreductase (EC 1.1.1.100), no gene assigned.
- H+ + NADPH + 12-methyl-3-oxo-tridecanoyl-ACP <-> NADP + 12-methyl-3-hydroxy-tridecanoyl-ACP in the cytosol. 12-methyl-3-oxo-tridecanoyl-ACP:NADP+ oxidoreductase (EC 1.1.1.100), no gene assigned.
- H+ + NADPH + 14-methyl-3-oxo-pentadecanoyl-ACP <-> NADP + 14-methyl-3-hydroxy-pentadecanoyl-ACP in the cytosol. 14-methyl-3-oxo-pentadecanoyl-ACP:NADP+ oxidoreductase (EC 1.1.1.100), no gene assigned.
- H+ + NADPH + 3-Oxooctodecanoyl-ACP <-> NADP + 3-Hydroxyoctodecanoyl-ACP in the cytosol. 3-Hydroxyoctodecanoyl-ACP:NADP+ oxidoreductase (EC 1.1.1.100), no gene assigned.
- H+ + NADH + trans-2,3-Dehydroacyl-[acyl-carrier protein] -> NAD + Acyl-[acyl-carrier protein] in the cytosol. acyl-[acyl-carrier-protein]:NAD+ oxidoreductase (EC 1.3.1.9), encoded by NC_003228_3_1323.
- R-3-hydroxypalmitoyl-acyl-carrierprotein- <-> H2O + 2-Hexadecenoyl-[acyl-carrier protein] in the cytosol. (3R)-3-Hydroxypalmitoyl-[acyl-carrier protein] hydro-lyase (EC 4.2.1.59), encoded by NC_003228_3_789.
- H+ + NADH + (2E)-Octadecenoyl-[acp] -> NAD + Stearoyl-[acyl-carrier protein] in the cytosol. rxn07579 (EC 1.3.1.9), encoded by NC_003228_3_1323.
- H+ + Malonyl-acyl-carrierprotein- + cis-dec-3-enoyl-[acyl-carrier protein] -> CO2 + ACP + 3-oxo-cis-dodec-5-enoyl-[acyl-carrier protein] in the cytosol. 3-oxoacyl-[acyl-carrier-protein] synthase (n-C12:1) (EC 2.3.1.179, 2.3.1.41), encoded by NC_003228_3_167.
- H+ + NADPH + 3-oxo-cis-dodec-5-enoyl-[acyl-carrier protein] <-> NADP + (R)-3-hydroxy-cis-dodec-5-enoyl-[acyl-carrier protein] in the cytosol. 3-oxoacyl-[acyl-carrier-protein] reductase (n-C12:1) (EC 1.1.1.100), no gene assigned.
- (R)-3-hydroxy-cis-dodec-5-enoyl-[acyl-carrier protein] -> H2O + trans-3-cis-5-dodecenoyl-[acyl-carrier protein] in the cytosol. 3-hydroxyacyl-[acyl-carrier-protein] dehydratase (n-C12:1) (EC 4.2.1.59), encoded by NC_003228_3_789.
- H+ + NADH + trans-3-cis-5-dodecenoyl-[acyl-carrier protein] <-> NAD + cis-dodec-5-enoyl-[acyl-carrier protein] in the cytosol. enoyl-[acyl-carrier-protein] reductase (NADH) (n-C12:1) (EC 1.3.1.9), encoded by NC_003228_3_1323.
- H+ + Malonyl-acyl-carrierprotein- + cis-dodec-5-enoyl-[acyl-carrier protein] -> CO2 + ACP + 3-oxo-cis-myristol-7-eoyl-[acyl-carrier protein] in the cytosol. 3-oxoacyl-[acyl-carrier-protein] synthase (n-C14:1) (EC 2.3.1.179, 2.3.1.41), encoded by NC_003228_3_167.
- H+ + NADPH + 3-oxo-cis-myristol-7-eoyl-[acyl-carrier protein] <-> NADP + (R)-3-hydroxy-cis-myristol-7-eoyl-[acyl-carrier protein] in the cytosol. 3-oxoacyl-[acyl-carrier-protein] reductase (n-C14:1) (EC 1.1.1.100), no gene assigned.
- (R)-3-hydroxy-cis-myristol-7-eoyl-[acyl-carrier protein] -> H2O + trans-3-cis-7-myristoleoyl-[acyl-carrier protein] in the cytosol. 3-hydroxyacyl-[acyl-carrier-protein] dehydratase (n-C14:1) (EC 4.2.1.59), encoded by NC_003228_3_789.
- H+ + NADH + trans-3-cis-7-myristoleoyl-[acyl-carrier protein] <-> NAD + Tetradecenoyl-ACP in the cytosol. enoyl-[acyl-carrier-protein] reductase (NADH) (n-C14:1) (EC 1.3.1.9), encoded by NC_003228_3_1323.
- H+ + Malonyl-acyl-carrierprotein- + Tetradecenoyl-ACP -> CO2 + ACP + 3-oxo-cis-palm-9-eoyl-[acyl-carrier protein] in the cytosol. 3-oxoacyl-[acyl-carrier-protein] synthase (n-C16:1) (EC 2.3.1.179, 2.3.1.41), encoded by NC_003228_3_167.
- H+ + NADPH + 3-oxo-cis-palm-9-eoyl-[acyl-carrier protein] <-> NADP + (R)-3-hydroxy-cis-palm-9-eoyl-[acyl-carrier protein] in the cytosol. 3-oxoacyl-[acyl-carrier-protein] reductase (n-C16:1) (EC 1.1.1.100), no gene assigned.
- (R)-3-hydroxy-cis-palm-9-eoyl-[acyl-carrier protein] -> H2O + trans-3-cis-9-palmitoleoyl-[acyl-carrier protein] in the cytosol. 3-hydroxyacyl-[acyl-carrier-protein] dehydratase (n-C16:1) (EC 4.2.1.59), encoded by NC_003228_3_789.
- H+ + NADH + trans-3-cis-9-palmitoleoyl-[acyl-carrier protein] <-> NAD + Hexadecenoyl-ACP in the cytosol. enoyl-[acyl-carrier-protein] reductase (NADH) (n-C16:1) (EC 1.3.1.9), encoded by NC_003228_3_1323.
- H+ + Malonyl-acyl-carrierprotein- + Hexadecenoyl-ACP -> CO2 + ACP + 3-oxo-cis-vacc-11-enoyl-[acyl-carrier protein] in the cytosol. 3-oxoacyl-[acyl-carrier-protein] synthase (n-C18:1) (EC 2.3.1.179, 2.3.1.41), encoded by NC_003228_3_167.
- H+ + NADPH + 3-oxo-cis-vacc-11-enoyl-[acyl-carrier protein] <-> NADP + (R)-3-hydroxy-cis-vacc-11-enoyl-[acyl-carrier protein] in the cytosol. 3-oxoacyl-[acyl-carrier-protein] reductase (n-C18:1) (EC 1.1.1.100), no gene assigned.
- (R)-3-hydroxy-cis-vacc-11-enoyl-[acyl-carrier protein] -> H2O + trans-3-cis-11-vacceoyl-[acyl-carrier protein] in the cytosol. 3-hydroxyacyl-[acyl-carrier-protein] dehydratase (n-C18:1) (EC 4.2.1.59), encoded by NC_003228_3_789.
- H+ + NADH + trans-3-cis-11-vacceoyl-[acyl-carrier protein] <-> NAD + Octadecenoyl-ACP in the cytosol. enoyl-[acyl-carrier-protein] reductase (NADH) (n-C18:1) (EC 1.3.1.9), encoded by NC_003228_3_1323.
- 12 H+ + 8 NADPH + 4 Malonyl-acyl-carrierprotein- + Iso-C6:0 ACP -> 4 CO2 + 4 H2O + 8 NADP + 4 ACP + Iso-C14:0 ACP in the cytosol. b-ketoacyl synthetase (Iso-C14:0) (EC 2.3.1.179, 2.3.1.41), encoded by NC_003228_3_167.
- 12 H+ + 8 NADPH + 4 Malonyl-acyl-carrierprotein- + Iso-C7:0 ACP -> 4 CO2 + 4 H2O + 8 NADP + 4 ACP + iso-C15:0 ACP in the cytosol. b-ketoacyl synthetase (Iso-C15:0) (EC 2.3.1.179, 2.3.1.41), encoded by NC_003228_3_167.
- 15 H+ + 10 NADPH + 5 Malonyl-acyl-carrierprotein- + Fatty Acid (n-C5:0 ACP) -> 5 CO2 + 5 H2O + 10 NADP + 5 ACP + pentadecanoyl-ACP (n-C15:0ACP) in the cytosol. b-ketoacyl synthetase (C15:0) (EC 2.3.1.179, 2.3.1.41), encoded by NC_003228_3_167.
- 15 H+ + 10 NADPH + 5 Malonyl-acyl-carrierprotein- + Iso-C6:0 ACP -> 5 CO2 + 5 H2O + 10 NADP + 5 ACP + Iso-C16:0 ACP in the cytosol. b-ketoacyl synthetase (Iso-C16:0) (EC 2.3.1.179, 2.3.1.41), encoded by NC_003228_3_167.
- 18 H+ + 12 NADPH + 6 Malonyl-acyl-carrierprotein- + Fatty Acid (n-C5:0 ACP) -> 6 CO2 + 6 H2O + 12 NADP + 6 ACP + heptadecanoyl-ACP (n-C17:0ACP) in the cytosol. b-ketoacyl synthetase (C17:0) (EC 2.3.1.179, 2.3.1.41), encoded by NC_003228_3_167.